Butanoate metabolism in Saccharomyces cerevisiae
Subsystem of Saccharomyces_cerevisiae (Yeast-Species-GEMs, yeastGEM), a genome-scale metabolic model of Saccharomyces cerevisiae. It holds 10 reactions and 8 genes.

1. (R,R)-butanediol dehydrogenase (r_0003), EC 1.1.1.4
   (R,R)-2,3-butanediol + NAD <-> (R)-acetoin + H+ + NADH  (cytoplasm)
   Genes: BDH1 [YAL060W]

2. 2-aceto-2-hydroxybutanoate synthase (r_0016), EC 2.2.1.6
   2-oxobutanoate + H+ + pyruvate -> (S)-2-acetyl-2-hydroxybutanoate + CO2  (mitochondrion)
   Genes: (ILV6 [YCL009C] and ILV2 [YMR108W]) or ILV2 [YMR108W]

3. acetolactate synthase (r_0097), EC 2.2.1.6
   H+ + 2 pyruvate -> 2-acetyllactic acid + CO2  (mitochondrion)
   Genes: (ILV6 [YCL009C] and ILV2 [YMR108W]) or ILV2 [YMR108W]

4. acetyl-CoA C-acetyltransferase (r_0103), EC 2.3.1.9
   2 acetyl-CoA <-> acetoacetyl-CoA + CoA  (cytoplasm)
   Genes: ERG10 [YPL028W]

5. hydroxymethylglutaryl CoA synthase (r_0559), EC 2.3.3.10
   acetoacetyl-CoA + acetyl-CoA + H2O -> 3-hydroxy-3-methylglutaryl-CoA + CoA + H+  (cytoplasm)
   Genes: ERG13 [YML126C]

6. acetyl-CoA C-acetyltransferase (r_0104), EC 2.3.1.9
   2 acetyl-CoA <-> acetoacetyl-CoA + CoA  (mitochondrion)
   Genes: ERG10 [YPL028W]

7. hydroxymethylglutaryl CoA synthase (r_0560), EC 2.3.3.10
   acetoacetyl-CoA + acetyl-CoA + H2O -> 3-hydroxy-3-methylglutaryl-CoA + CoA + H+  (mitochondrion)
   Genes: ERG13 [YML126C]

8. 4-aminobutyrate transaminase (r_0068), EC 2.6.1.19
   2-oxoglutarate + gamma-aminobutyrate -> L-glutamate + succinic semialdehyde  (cytoplasm)
   Genes: UGA1 [YGR019W]

9. glutamate decarboxylase (r_0469), EC 4.1.1.15
   H+ + L-glutamate -> CO2 + gamma-aminobutyrate  (cytoplasm)
   Genes: GAD1 [YMR250W]

10. succinate-semialdehyde dehydrogenase (NADP) (r_1023), EC 1.2.1.16
   H2O + NADP(+) + succinic semialdehyde -> 2 H+ + NADPH + succinate  (cytoplasm)
   Genes: UGA2 [YBR006W]

Genes: BDH1, ILV6, ILV2, UGA1, ERG10, GAD1, ERG13, UGA2